# Metabolic pathways - Oryzias latipes (Japanese medaka) (part 2 of 14)
KEGG pathway ola01100
Organism: Oryzias latipes (Japanese medaka) (Eukaryotes > Animals > Fishes > other Teleostei)
Projected from a reference pathway through KEGG orthologs, so not all of it need apply to this organism.

N-glycan precursor biosynthesis (module M00055, complete in this genome):
2) N-Acetyl-D-glucosaminyldiphosphodolichol <=> N,N'-Chitobiosyldiphosphodolichol. UDP-N-acetyl-D-glucosamine + N-Acetyl-D-glucosaminyldiphosphodolichol <=> UDP + N,N'-Chitobiosyldiphosphodolichol (R05970, EC 2.4.1.141). Catalysed by beta-1,4-N-acetylglucosaminyltransferase: alg13 (101163552), zgc:92907 (110015738); beta-1,4-N-acetylglucosaminyltransferase: alg14 (101163283).
3) N,N'-Chitobiosyldiphosphodolichol <=> (GlcNAc)2 (Man)1 (PP-Dol)1. GDP-D-mannose + N,N'-Chitobiosyldiphosphodolichol <=> GDP + G00003 (R05972, EC 2.4.1.142). Catalysed by beta-1,4-mannosyltransferase: alg1 (101157620).
4) (GlcNAc)2 (Man)1 (PP-Dol)1 <=> (GlcNAc)2 (Man)2 (PP-Dol)1. GDP-D-mannose + G00003 <=> GDP + G00004 (R05973, EC 2.4.1.132). Catalysed by alpha-1,3/alpha-1,6-mannosyltransferase: alg2 (101167069).
5) (GlcNAc)2 (Man)2 (PP-Dol)1 <=> (GlcNAc)2 (Man)3 (PP-Dol)1. GDP-D-mannose + G00004 <=> GDP + G00005 (R06238, EC 2.4.1.257). Catalysed by alpha-1,3/alpha-1,6-mannosyltransferase: alg2.
6) (GlcNAc)2 (Man)3 (PP-Dol)1 <=> (GlcNAc)2 (Man)4 (PP-Dol)1. G00005 + GDP-D-mannose <=> G10526 + GDP (R06127, EC 2.4.1.131). Catalysed by alpha-1,2-mannosyltransferase: 101159230, 101175546.
7) (GlcNAc)2 (Man)4 (PP-Dol)1 <=> (GlcNAc)2 (Man)5 (PP-Dol)1. G10526 + GDP-D-mannose <=> G00006 + GDP (R06128, EC 2.4.1.131). Catalysed by alpha-1,2-mannosyltransferase: 101159230, 101175546.
8) (GlcNAc)2 (Man)5 (PP-Dol)1 <=> (GlcNAc)2 (Man)6 (PP-Dol)1. Dolichyl phosphate D-mannose + G00006 <=> Dolichyl phosphate + G10595 (R06258, EC 2.4.1.258). Catalysed by alpha-1,3-mannosyltransferase: alg3 (101167399).
9) (GlcNAc)2 (Man)6 (PP-Dol)1 <=> (GlcNAc)2 (Man)7 (PP-Dol)1. Dolichyl phosphate D-mannose + G10595 <=> Dolichyl phosphate + G10596 (R06259, EC 2.4.1.259). Catalysed by alpha-1,2-mannosyltransferase: alg9 (101170535).
10) (GlcNAc)2 (Man)7 (PP-Dol)1 <=> (GlcNAc)2 (Man)8 (PP-Dol)1. Dolichyl phosphate D-mannose + G10596 <=> Dolichyl phosphate + G10597 (R06260, EC 2.4.1.260). Catalysed by alpha-1,6-mannosyltransferase: alg12 (101171875).
11) (GlcNAc)2 (Man)8 (PP-Dol)1 <=> (GlcNAc)2 (Man)9 (PP-Dol)1. Dolichyl phosphate D-mannose + G10597 <=> Dolichyl phosphate + G00007 (R06261, EC 2.4.1.261). Catalysed by alpha-1,2-mannosyltransferase: alg9.
12) From the substrate of step 1: Dolichyl phosphate <=> Dolichyl beta-D-glucosyl phosphate. UDP-glucose + Dolichyl phosphate <=> UDP + Dolichyl beta-D-glucosyl phosphate (R01005, EC 2.4.1.117). Catalysed by dolichyl-phosphate beta-glucosyltransferase: alg5 (101167889).
13) Dolichyl beta-D-glucosyl phosphate + (GlcNAc)2 (Man)9 (PP-Dol)1 <=> (Glc)1 (GlcNAc)2 (Man)9 (PP-Dol)1. Dolichyl D-glucosyl phosphate + G00007 <=> Dolichyl phosphate + G10598 (R06262, EC 2.4.1.267). Catalysed by alpha-1,3-glucosyltransferase: alg6 (101155182).
14) (Glc)1 (GlcNAc)2 (Man)9 (PP-Dol)1 <=> (Glc)2 (GlcNAc)2 (Man)9 (PP-Dol)1. Dolichyl D-glucosyl phosphate + G10598 <=> Dolichyl phosphate + G10599 (R06263, EC 2.4.1.265). Catalysed by alpha-1,3-glucosyltransferase: alg8 (101162467).
15) (Glc)2 (GlcNAc)2 (Man)9 (PP-Dol)1 <=> (Glc)3 (GlcNAc)2 (Man)9 (PP-Dol)1. Dolichyl D-glucosyl phosphate + G10599 <=> Dolichyl phosphate + G00008 (R06264, EC 2.4.1.256). Catalysed by alpha-1,2-glucosyltransferase: alg10 (101157993).

Citrate cycle (TCA cycle, Krebs cycle) (module M00009, complete in this genome):
1) Acetyl-CoA + Oxaloacetate <=> Citrate. Citrate + CoA <=> Acetyl-CoA + H2O + Oxaloacetate (R00351, EC 2.3.3.1). Catalysed by citrate synthase: cs (101155930).
2) Citrate <=> Isocitrate. Citrate <=> cis-Aconitate + H2O (R01325, EC 4.2.1.3). Catalysed by aconitate hydratase: aco2 (101164929), aco1 (101170501). Then: Isocitrate <=> cis-Aconitate + H2O (R01900, EC 4.2.1.3). Catalysed by aconitate hydratase: aco2, aco1. Alternatively: Citrate <=> Isocitrate (R01324, EC 4.2.1.3). Catalysed by aconitate hydratase: aco2, aco1.
3) Isocitrate <=> 2-Oxoglutarate. Isocitrate + NADP+ <=> Oxalosuccinate + NADPH + H+ (R01899, EC 1.1.1.42). Catalysed by isocitrate dehydrogenase: 101166704, idh2 (101171328). Then: Oxalosuccinate <=> 2-Oxoglutarate + CO2 (R00268, EC 1.1.1.42). Catalysed by isocitrate dehydrogenase: 101166704, idh2. Alternatively: Isocitrate + NADP+ <=> 2-Oxoglutarate + CO2 + NADPH + H+ (R00267, EC 1.1.1.42). Catalysed by isocitrate dehydrogenase: 101166704, idh2. Alternatively: Isocitrate + NAD+ <=> 2-Oxoglutarate + CO2 + NADH + H+ (R00709, EC 1.1.1.41). Catalysed by isocitrate dehydrogenase (NAD+): 101156895, idh3a (101164134), idh3b (101166544), idh3g (101169534).
4) 2-Oxoglutarate + Enzyme N6-(lipoyl)lysine => [Dihydrolipoyllysine-residue succinyltransferase] S-succinyldihydrolipoyllysine. 2-Oxoglutarate + Thiamin diphosphate <=> 3-Carboxy-1-hydroxypropyl-ThPP + CO2 (R00621, EC 1.2.4.2). Catalysed by 2-oxoglutarate dehydrogenase E1 component: ogdhb (101160253), ogdha (101171674). Then: 3-Carboxy-1-hydroxypropyl-ThPP + Enzyme N6-(lipoyl)lysine <=> [Dihydrolipoyllysine-residue succinyltransferase] S-succinyldihydrolipoyllysine + Thiamin diphosphate (R03316, EC 1.2.4.2). Catalysed by 2-oxoglutarate dehydrogenase E1 component: ogdhb, ogdha. Alternatively: 2-Oxoglutarate + Enzyme N6-(lipoyl)lysine <=> [Dihydrolipoyllysine-residue succinyltransferase] S-succinyldihydrolipoyllysine + CO2 (R01700, EC 1.2.4.2). Catalysed by 2-oxoglutarate dehydrogenase E1 component: ogdhb, ogdha.
5) [Dihydrolipoyllysine-residue succinyltransferase] S-succinyldihydrolipoyllysine => Succinyl-CoA + Enzyme N6-(dihydrolipoyl)lysine. Succinyl-CoA + Enzyme N6-(dihydrolipoyl)lysine <=> CoA + [Dihydrolipoyllysine-residue succinyltransferase] S-succinyldihydrolipoyllysine (R02570, EC 2.3.1.61). Catalysed by 2-oxoglutarate dehydrogenase E2 component (dihydrolipoamide succinyltransferase): dlst (101166427).
6) Enzyme N6-(dihydrolipoyl)lysine <=> Enzyme N6-(lipoyl)lysine. Enzyme N6-(dihydrolipoyl)lysine + NAD+ <=> Enzyme N6-(lipoyl)lysine + NADH + H+ (R07618, EC 1.8.1.4). Catalysed by dihydrolipoyl dehydrogenase: dld (101168947).
7) Succinyl-CoA <=> Succinate. GTP + Succinate + CoA <=> GDP + Orthophosphate + Succinyl-CoA (R00432, EC 6.2.1.4). Catalysed by succinyl-CoA synthetase alpha subunit: suclg1 (101158169); succinyl-CoA synthetase beta subunit: sucla2 (101161764), suclg2 (101170834). Alternatively: ITP + Succinate + CoA <=> IDP + Orthophosphate + Succinyl-CoA (R00727, EC 6.2.1.4). Catalysed by succinyl-CoA synthetase alpha subunit: suclg1; succinyl-CoA synthetase beta subunit: sucla2, suclg2.
8) Succinate <=> Fumarate. Quinone + Succinate <=> Hydroquinone + Fumarate (R02164, EC 1.3.5.1). Catalysed by succinate dehydrogenase (ubiquinone) flavoprotein subunit: sdha (101169635); succinate dehydrogenase (ubiquinone) iron-sulfur subunit: 101170091, sdhb (101171309); succinate dehydrogenase (ubiquinone) cytochrome b560 subunit: sdhc (101162241); succinate dehydrogenase (ubiquinone) membrane anchor subunit: sdhdb (101167814).
9) Fumarate <=> (S)-Malate. (S)-Malate <=> Fumarate + H2O (R01082, EC 4.2.1.2). Catalysed by fumarate hydratase, class II: fh (101159576).
10) (S)-Malate <=> Oxaloacetate. (S)-Malate + NAD+ <=> Oxaloacetate + NADH + H+ (R00342, EC 1.1.1.37). Catalysed by malate dehydrogenase: mdh1ab (100049475), mdh1 (100302445); malate dehydrogenase: mdh2 (101166000).

Pentose phosphate pathway (Pentose phosphate cycle) (module M00004, complete in this genome):
1) beta-D-Glucose 6-phosphate <=> D-Glucono-1,5-lactone 6-phosphate. beta-D-Glucose 6-phosphate + NADP+ <=> D-Glucono-1,5-lactone 6-phosphate + NADPH + H+ (R02736, EC 1.1.1.363, 1.1.1.49). Catalysed by glucose-6-phosphate 1-dehydrogenase: 100049251, 101158357; hexose-6-phosphate dehydrogenase: h6pd (101167199). Alternatively: beta-D-Glucose 6-phosphate + NAD+ <=> D-Glucono-1,5-lactone 6-phosphate + NADH + H+ (R10907, EC 1.1.1.363). Catalysed by glucose-6-phosphate 1-dehydrogenase: 100049251, 101158357.
2) D-Glucono-1,5-lactone 6-phosphate <=> 6-Phospho-D-gluconate. D-Glucono-1,5-lactone 6-phosphate + H2O <=> 6-Phospho-D-gluconate (R02035, EC 3.1.1.31). Catalysed by 6-phosphogluconolactonase: pgls (101160908); hexose-6-phosphate dehydrogenase: h6pd.
3) 6-Phospho-D-gluconate <=> D-Ribulose 5-phosphate. 6-Phospho-D-gluconate + NADP+ <=> D-Ribulose 5-phosphate + CO2 + NADPH + H+ (R01528, EC 1.1.1.44). Catalysed by 6-phosphogluconate dehydrogenase: pgd (101173937). Alternatively: 6-Phospho-D-gluconate + NAD+ <=> D-Ribulose 5-phosphate + CO2 + NADH + H+ (R10221, EC 1.1.1.343). Catalysed by 6-phosphogluconate dehydrogenase: pgd.
4) D-Ribulose 5-phosphate <=> D-Xylulose 5-phosphate (R01529, EC 5.1.3.1). Catalysed by ribulose-phosphate 3-epimerase: rpe (101169891).
5) From the product of step 3: D-Ribulose 5-phosphate <=> D-Ribose 5-phosphate. D-Ribose 5-phosphate <=> D-Ribulose 5-phosphate (R01056, EC 5.3.1.6). Catalysed by ribose 5-phosphate isomerase A: rpia (101166762).
6) D-Ribose 5-phosphate + D-Xylulose 5-phosphate <=> Sedoheptulose 7-phosphate + D-Glyceraldehyde 3-phosphate. Sedoheptulose 7-phosphate + D-Glyceraldehyde 3-phosphate <=> D-Ribose 5-phosphate + D-Xylulose 5-phosphate (R01641, EC 2.2.1.1). Catalysed by transketolase: tktb (101158764), tkt (101161401), 101162749.
7) Sedoheptulose 7-phosphate + D-Glyceraldehyde 3-phosphate <=> D-Erythrose 4-phosphate + D-Fructose 6-phosphate (R08575, EC 2.2.1.2). Catalysed by transaldolase: taldo1 (101163235).
8) D-Erythrose 4-phosphate + D-Xylulose 5-phosphate <=> D-Fructose 6-phosphate + D-Glyceraldehyde 3-phosphate. D-Fructose 6-phosphate + D-Glyceraldehyde 3-phosphate <=> D-Erythrose 4-phosphate + D-Xylulose 5-phosphate (R01067, EC 2.2.1.1). Catalysed by transketolase: tktb, tkt, 101162749.
9) D-Fructose 6-phosphate <=> alpha-D-Glucose 6-phosphate. alpha-D-Glucose 6-phosphate <=> D-Fructose 6-phosphate (R13199, EC 5.3.1.9). Catalysed by glucose-6-phosphate isomerase: gpib (101165966), gpia (101173933).
10) alpha-D-Glucose 6-phosphate <=> beta-D-Glucose 6-phosphate (R02739, EC 5.3.1.9). Catalysed by glucose-6-phosphate isomerase: gpib, gpia.

Glycolysis (Embden-Meyerhof pathway), glucose => pyruvate (module M00001, complete in this genome):
1) alpha-D-Glucose <=> alpha-D-Glucose 6-phosphate. ATP + alpha-D-Glucose <=> ADP + alpha-D-Glucose 6-phosphate (R01786, EC 2.7.1.1, 2.7.1.2). Catalysed by hexokinase: 101156878, 101157032, 101164634, 101165960, hk2 (101166309); glucokinase: gck (101168372). Alternatively: alpha-D-Glucose + ADP <=> alpha-D-Glucose 6-phosphate + AMP (R09085, EC 2.7.1.147). Catalysed by ADP-dependent glucokinase: adpgk (101160066), adpgk2 (101160396).
2) alpha-D-Glucose 6-phosphate <=> D-Fructose 6-phosphate. Reaction R13199 (gpib, gpia), as in step 9 of module M00004.
3) D-Fructose 6-phosphate <=> D-Fructose 1,6-bisphosphate. ATP + D-Fructose 6-phosphate <=> ADP + D-Fructose 1,6-bisphosphate (R00756, EC 2.7.1.11). Catalysed by 6-phosphofructokinase 1: pfkpa (101155970), pfkma (101163079), pfkp (101163356), pfkla (101169572), pfkmb (101174339).
4) D-Fructose 1,6-bisphosphate <=> Glycerone phosphate + D-Glyceraldehyde 3-phosphate (R01068, EC 4.1.2.13). Catalysed by fructose-bisphosphate aldolase, class I: aldoab (100049249), aldocb (100049250), aldob (100049273), aldoca (101163920).
5) Glycerone phosphate <=> D-Glyceraldehyde 3-phosphate. D-Glyceraldehyde 3-phosphate <=> Glycerone phosphate (R01015, EC 5.3.1.1). Catalysed by triosephosphate isomerase (TIM): tpi1b (100049499), 101165489.
6) D-Glyceraldehyde 3-phosphate <=> 3-Phospho-D-glyceroyl phosphate. D-Glyceraldehyde 3-phosphate + Orthophosphate + NAD+ <=> 3-Phospho-D-glyceroyl phosphate + NADH + H+ (R01061, EC 1.2.1.12). Catalysed by glyceraldehyde 3-phosphate dehydrogenase (phosphorylating): gapdh (101172760); glyceraldehyde-3-phosphate dehydrogenase (phosphorylating), spermatogenic: gapdhs (101167730).
7) 3-Phospho-D-glyceroyl phosphate <=> 3-Phospho-D-glycerate. ATP + 3-Phospho-D-glycerate <=> ADP + 3-Phospho-D-glyceroyl phosphate (R01512, EC 2.7.2.3). Catalysed by phosphoglycerate kinase: pgk1 (100049274).
8) 3-Phospho-D-glycerate <=> 2-Phospho-D-glycerate. 2-Phospho-D-glycerate <=> 3-Phospho-D-glycerate (R01518, EC 5.4.2.11). Catalysed by 2,3-bisphosphoglycerate-dependent phosphoglycerate mutase: pgam1b (101162235), pgam2 (101164987); bisphosphoglycerate/phosphoglycerate mutase: bpgm (101172407).
9) 2-Phospho-D-glycerate <=> Phosphoenolpyruvate. 2-Phospho-D-glycerate <=> Phosphoenolpyruvate + H2O (R00658, EC 4.2.1.11). Catalysed by enolase 1/2/3: eno1b (101159663), eno1a (101163325), eno2 (101165077), eno2 (101175265); enolase 4: eno4 (101173085).
10) Phosphoenolpyruvate <=> Pyruvate. ATP + Pyruvate <=> ADP + Phosphoenolpyruvate (R00200, EC 2.7.1.40). Catalysed by pyruvate kinase: pklr (101161188), pkmb (101170426), pkma (101170748).

O-glycan biosynthesis, mannose type (core M3) (module M00872, complete in this genome):
1) Dolichyl phosphate D-mannose + [Protein]-L-serine <=> (Man)1 (Ser/Thr)1. Dolichyl phosphate D-mannose + [Protein]-L-serine <=> Dolichyl phosphate + G13027 (R07620, EC 2.4.1.109). Catalysed by dolichyl-phosphate-mannose-protein mannosyltransferase: pomt1 (101157138), pomt2 (101167160).
2) (Man)1 (Ser/Thr)1 <=> (GlcNAc)1 (Man)1 (Ser/Thr)1. UDP-N-acetyl-D-glucosamine + G13027 <=> UDP + G13087 (R11407, EC 2.4.1.312). Catalysed by protein O-mannose beta-1,4-N-acetylglucosaminyltransferase: pomgnt2 (101172435).
3) (GlcNAc)1 (Man)1 (Ser/Thr)1 <=> O-mannose core M3. G13087 + UDP-N-acetyl-D-galactosamine <=> O-mannose core M3 + UDP (R12292, EC 2.4.1.313). Catalysed by beta-1,3-N-acetylgalactosaminyltransferase 2: b3galnt2 (101169879).
4) O-mannose core M3 <=> Phospho-core M3. O-mannose core M3 + ATP <=> Phospho-core M3 + ADP (R12293, EC 2.7.1.183). Catalysed by glycoprotein-mannosyl O6-kinase: pomk (101164276).
5) New starting compound: CTP + D-Ribitol 5-phosphate <=> CDP-ribitol. CTP + D-Ribitol 5-phosphate <=> Diphosphate + CDP-ribitol (R02921, EC 2.7.7.40). Catalysed by D-ribitol-5-phosphate cytidylyltransferase: crppa (101160346).
6) CDP-ribitol + Phospho-core M3 <=> (GalNAc)1 (GlcNAc)1 (Man)1 (Rib-ol)1 (P)2 (Ser/Thr)1. Phospho-core M3 + CDP-ribitol <=> G13093 + CMP (R12294, EC 2.7.8.-). Catalysed by fukutin: fktn (101156216).
7) (GalNAc)1 (GlcNAc)1 (Man)1 (Rib-ol)1 (P)2 (Ser/Thr)1 <=> (GalNAc)1 (GlcNAc)1 (Man)1 (Rib-ol)2 (P)3 (Ser/Thr)1. G13093 + CDP-ribitol <=> G13094 + CMP (R12295, EC 2.7.8.-). Catalysed by fukutin-related protein: fkrp (101164830).
8) (GalNAc)1 (GlcNAc)1 (Man)1 (Rib-ol)2 (P)3 (Ser/Thr)1 <=> (GalNAc)1 (GlcNAc)1 (Man)1 (Rib-ol)2 (Xyl)1 (P)3 (Ser/Thr)1. UDP-D-xylose + G13094 <=> UDP + G13095 (R12244, EC 2.4.2.61). Catalysed by alpha-dystroglycan beta1,4-xylosyltransferase: rxylt1 (101158942).
9) (GalNAc)1 (GlcNAc)1 (Man)1 (Rib-ol)2 (Xyl)1 (P)3 (Ser/Thr)1 <=> (GalNAc)1 (GlcA)1 (GlcNAc)1 (Man)1 (Rib-ol)2 (Xyl)1 (P)3 (Ser/Thr)1. G13095 + UDP-D-glucuronate <=> G13096 + UDP (R12296, EC 2.4.1.-). Catalysed by beta-1,4-glucuronyltransferase 1: b4gat1 (101175112).
10) (GalNAc)1 (GlcA)1 (GlcNAc)1 (Man)1 (Rib-ol)2 (Xyl)1 (P)3 (Ser/Thr)1 <=> (GalNAc)1 (GlcA)1 (GlcNAc)1 (Man)1 (Rib-ol)2 (Xyl)2 (P)3 (Ser/Thr)1. G13096 + UDP-D-xylose <=> G13097 + UDP (R12297, EC 2.4.2.-). Catalysed by glycosyltransferase-like protein LARGE: large2 (101160540), large1 (101164859).
11) (GalNAc)1 (GlcA)1 (GlcNAc)1 (Man)1 (Rib-ol)2 (Xyl)2 (P)3 (Ser/Thr)1 <=> (GalNAc)1 (GlcA)2 (GlcNAc)1 (Man)1 (Rib-ol)2 (Xyl)2 (P)3 (Ser/Thr)1. G13097 + UDP-D-glucuronate <=> G13098 + UDP (R12298, EC 2.4.1.-). Catalysed by glycosyltransferase-like protein LARGE: large2, large1.

De novo purine biosynthesis, PRPP + glutamine => IMP (module M00048, complete in this genome):
1) 5-Phospho-alpha-D-ribose 1-diphosphate + L-Glutamine <=> 5-Phosphoribosylamine. 5-Phosphoribosylamine + Diphosphate + L-Glutamate <=> L-Glutamine + 5-Phospho-alpha-D-ribose 1-diphosphate + H2O (R01072, EC 2.4.2.14). Catalysed by amidophosphoribosyltransferase: ppat (101154934).
2) 5-Phosphoribosylamine <=> 5'-Phosphoribosylglycinamide. ATP + 5-Phosphoribosylamine + Glycine <=> ADP + Orthophosphate + 5'-Phosphoribosylglycinamide (R04144, EC 6.3.4.13). Catalysed by phosphoribosylamine--glycine ligase / phosphoribosylglycinamide formyltransferase / phosphoribosylformylglycinamidine cyclo-ligase: gart (100049526).
3) 5'-Phosphoribosylglycinamide <=> 5'-Phosphoribosyl-N-formylglycinamide. 10-Formyltetrahydrofolate + 5'-Phosphoribosylglycinamide <=> Tetrahydrofolate + 5'-Phosphoribosyl-N-formylglycinamide (R04325, EC 2.1.2.2). Catalysed by phosphoribosylamine--glycine ligase / phosphoribosylglycinamide formyltransferase / phosphoribosylformylglycinamidine cyclo-ligase: gart.
4) 5'-Phosphoribosyl-N-formylglycinamide <=> 2-(Formamido)-N1-(5'-phosphoribosyl)acetamidine. ATP + 5'-Phosphoribosyl-N-formylglycinamide + L-Glutamine + H2O <=> ADP + Orthophosphate + 2-(Formamido)-N1-(5'-phosphoribosyl)acetamidine + L-Glutamate (R04463, EC 6.3.5.3). Catalysed by phosphoribosylformylglycinamidine synthase: pfas (101156076).
5) 2-(Formamido)-N1-(5'-phosphoribosyl)acetamidine <=> Aminoimidazole ribotide. ATP + 2-(Formamido)-N1-(5'-phosphoribosyl)acetamidine <=> ADP + Orthophosphate + Aminoimidazole ribotide (R04208, EC 6.3.3.1). Catalysed by phosphoribosylamine--glycine ligase / phosphoribosylglycinamide formyltransferase / phosphoribosylformylglycinamidine cyclo-ligase: gart.
6) Aminoimidazole ribotide <=> 5-Carboxyamino-1-(5-phospho-D-ribosyl)imidazole. Reaction R07404. No gene is listed for this step.
7) 5-Carboxyamino-1-(5-phospho-D-ribosyl)imidazole <=> 1-(5-Phospho-D-ribosyl)-5-amino-4-imidazolecarboxylate. Reaction R07405. No gene is listed for this step.
  Alternative to steps 6-7: Aminoimidazole ribotide <=> 1-(5-Phospho-D-ribosyl)-5-amino-4-imidazolecarboxylate. 1-(5-Phospho-D-ribosyl)-5-amino-4-imidazolecarboxylate <=> Aminoimidazole ribotide + CO2 (R04209, EC 4.1.1.21). Catalysed by phosphoribosylaminoimidazole carboxylase / phosphoribosylaminoimidazole-succinocarboxamide synthase: paics (101171736).
8) 1-(5-Phospho-D-ribosyl)-5-amino-4-imidazolecarboxylate <=> 1-(5'-Phosphoribosyl)-5-amino-4-(N-succinocarboxamide)-imidazole. ATP + 1-(5-Phospho-D-ribosyl)-5-amino-4-imidazolecarboxylate + L-Aspartate <=> ADP + Orthophosphate + 1-(5'-Phosphoribosyl)-5-amino-4-(N-succinocarboxamide)-imidazole (R04591, EC 6.3.2.6). Catalysed by phosphoribosylaminoimidazole carboxylase / phosphoribosylaminoimidazole-succinocarboxamide synthase: paics.
9) 1-(5'-Phosphoribosyl)-5-amino-4-(N-succinocarboxamide)-imidazole <=> 1-(5'-Phosphoribosyl)-5-amino-4-imidazolecarboxamide. 1-(5'-Phosphoribosyl)-5-amino-4-(N-succinocarboxamide)-imidazole <=> Fumarate + 1-(5'-Phosphoribosyl)-5-amino-4-imidazolecarboxamide (R04559, EC 4.3.2.2). Catalysed by adenylosuccinate lyase: adsl (111947783).
10) 1-(5'-Phosphoribosyl)-5-amino-4-imidazolecarboxamide <=> 1-(5'-Phosphoribosyl)-5-formamido-4-imidazolecarboxamide. 10-Formyltetrahydrofolate + 1-(5'-Phosphoribosyl)-5-amino-4-imidazolecarboxamide <=> Tetrahydrofolate + 1-(5'-Phosphoribosyl)-5-formamido-4-imidazolecarboxamide (R04560, EC 2.1.2.3). Catalysed by phosphoribosylaminoimidazolecarboxamide formyltransferase / IMP cyclohydrolase: atic (101159333).
11) 1-(5'-Phosphoribosyl)-5-formamido-4-imidazolecarboxamide <=> IMP. IMP + H2O <=> 1-(5'-Phosphoribosyl)-5-formamido-4-imidazolecarboxamide (R01127, EC 3.5.4.10). Catalysed by phosphoribosylaminoimidazolecarboxamide formyltransferase / IMP cyclohydrolase: atic.

Lysine degradation, lysine => saccharopine => acetoacetyl-CoA (module M00032, complete in this genome):
1) L-Lysine <=> N6-(L-1,3-Dicarboxypropyl)-L-lysine. N6-(L-1,3-Dicarboxypropyl)-L-lysine + NADP+ + H2O <=> L-Lysine + 2-Oxoglutarate + NADPH + H+ (R00716, EC 1.5.1.8). Catalysed by alpha-aminoadipic semialdehyde synthase: aass (101155996).
2) N6-(L-1,3-Dicarboxypropyl)-L-lysine <=> L-2-Aminoadipate 6-semialdehyde. N6-(L-1,3-Dicarboxypropyl)-L-lysine + NAD+ + H2O <=> L-Glutamate + L-2-Aminoadipate 6-semialdehyde + NADH + H+ (R02313, EC 1.5.1.9). Catalysed by alpha-aminoadipic semialdehyde synthase: aass.
3) L-2-Aminoadipate 6-semialdehyde <=> L-2-Aminoadipate. L-2-Aminoadipate 6-semialdehyde + NAD+ + H2O <=> L-2-Aminoadipate + NADH + H+ (R03102, EC 1.2.1.31). Catalysed by aldehyde dehydrogenase family 7 member A1: aldh7a1 (101157525). Alternatively: L-2-Aminoadipate 6-semialdehyde + NADP+ + H2O <=> L-2-Aminoadipate + NADPH + H+ (R03103, EC 1.2.1.31). Catalysed by aldehyde dehydrogenase family 7 member A1: aldh7a1.
4) L-2-Aminoadipate <=> 2-Oxoadipate. L-2-Aminoadipate + 2-Oxoglutarate <=> 2-Oxoadipate + L-Glutamate (R01939, EC 2.6.1.39). Catalysed by kynurenine/2-aminoadipate aminotransferase: aadat (101156284).
5) 2-Oxoadipate + Enzyme N6-(lipoyl)lysine => [Dihydrolipoyllysine-residue succinyltransferase] S-glutaryldihydrolipoyllysine. 2-Oxoadipate + Enzyme N6-(lipoyl)lysine <=> [Dihydrolipoyllysine-residue succinyltransferase] S-glutaryldihydrolipoyllysine + CO2 (R01940, EC 1.2.4.-). Catalysed by 2-oxoadipate dehydrogenase E1 component: dhtkd1 (101175318). Alternatively: 2-Oxoadipate + Thiamin diphosphate <=> 4-Carboxy-1-hydroxybutyryl-ThPP + CO2 (R13166, EC 1.2.4.-). Catalysed by 2-oxoadipate dehydrogenase E1 component: dhtkd1. Then: 4-Carboxy-1-hydroxybutyryl-ThPP + Enzyme N6-(lipoyl)lysine <=> [Dihydrolipoyllysine-residue succinyltransferase] S-glutaryldihydrolipoyllysine + Thiamin diphosphate (R13167, EC 1.2.4.-). Catalysed by 2-oxoadipate dehydrogenase E1 component: dhtkd1.
6) [Dihydrolipoyllysine-residue succinyltransferase] S-glutaryldihydrolipoyllysine => Glutaryl-CoA. Glutaryl-CoA + Enzyme N6-(dihydrolipoyl)lysine <=> CoA + [Dihydrolipoyllysine-residue succinyltransferase] S-glutaryldihydrolipoyllysine (R02571, EC 2.3.1.61). Catalysed by 2-oxoglutarate dehydrogenase E2 component (dihydrolipoamide succinyltransferase): dlst.
  Alternative to steps 5-6: 2-Oxoadipate <=> Glutaryl-CoA. 2-Oxoadipate + CoA + NAD+ <=> Glutaryl-CoA + CO2 + NADH + H+ (R01933, EC 1.2.1.-). Catalysed by dihydrolipoyl dehydrogenase: dld; 2-oxoglutarate dehydrogenase E2 component (dihydrolipoamide succinyltransferase): dlst; 2-oxoadipate dehydrogenase E1 component: dhtkd1.
7) New starting compound: Enzyme N6-(dihydrolipoyl)lysine <=> Enzyme N6-(lipoyl)lysine. Reaction R07618 (dld), as in step 6 of module M00009.
8) From the product of step 6: Glutaryl-CoA <=> Crotonoyl-CoA. Glutaryl-CoA + Electron-transferring flavoprotein <=> Crotonoyl-CoA + Reduced electron-transferring flavoprotein + CO2 (R02488, EC 1.3.8.6). Catalysed by glutaryl-CoA dehydrogenase: gcdhb (101166964).
9) Crotonoyl-CoA <=> (S)-3-Hydroxybutanoyl-CoA. Reaction R03026 (echs1, ehhadh, hadhab), as in step 26 of module M00087.
10) (S)-3-Hydroxybutanoyl-CoA <=> Acetoacetyl-CoA. Reaction R01975 (hadh, ehhadh), as in step 27 of module M00087.

Methionine salvage pathway (module M00034, complete in this genome):
1) L-Methionine <=> S-Adenosyl-L-methionine. Orthophosphate + Diphosphate + S-Adenosyl-L-methionine <=> ATP + L-Methionine + H2O (R00177, EC 2.5.1.6). Catalysed by S-adenosylmethionine synthetase: 101159865, mat1a (101160342), mat2ab (101160913), mat2b (101161573), mat2al (101170772), mat2aa (101171015).
2) S-Adenosyl-L-methionine <=> S-Adenosylmethioninamine. S-Adenosyl-L-methionine + H+ <=> S-Adenosylmethioninamine + CO2 (R00178, EC 4.1.1.50). Catalysed by S-adenosylmethionine decarboxylase: amd1 (101168260).
3) S-Adenosylmethioninamine <=> 5'-Methylthioadenosine. S-Adenosylmethioninamine + Putrescine <=> 5'-Methylthioadenosine + Spermidine (R01920, EC 2.5.1.16). Catalysed by spermidine synthase: srm (101173057).
4) 5'-Methylthioadenosine <=> 5-Methylthio-D-ribose. Reaction R01401. No gene is listed for this step.
5) 5-Methylthio-D-ribose <=> S-Methyl-5-thio-D-ribose 1-phosphate. Reaction R04143. No gene is listed for this step.
  Alternative to steps 4-5: 5'-Methylthioadenosine <=> S-Methyl-5-thio-D-ribose 1-phosphate. 5'-Methylthioadenosine + Orthophosphate <=> Adenine + S-Methyl-5-thio-D-ribose 1-phosphate (R01402, EC 2.4.2.28). Catalysed by 5'-methylthioadenosine phosphorylase: mtap (101167850); purine-nucleoside/S-methyl-5'-thioadenosine phosphorylase / adenosine deaminase: lacc1 (101162010).
6) S-Methyl-5-thio-D-ribose 1-phosphate <=> S-Methyl-5-thio-D-ribulose 1-phosphate (R04420, EC 5.3.1.23). Catalysed by methylthioribose-1-phosphate isomerase: mri1 (111948171).
7) S-Methyl-5-thio-D-ribulose 1-phosphate <=> 2,3-Diketo-5-methylthiopentyl-1-phosphate. S-Methyl-5-thio-D-ribulose 1-phosphate <=> 2,3-Diketo-5-methylthiopentyl-1-phosphate + H2O (R07392, EC 4.2.1.109). Catalysed by methylthioribulose-1-phosphate dehydratase: apip (101160223).
8) 2,3-Diketo-5-methylthiopentyl-1-phosphate <=> 2-Hydroxy-3-keto-5-methylthiopentenyl-1-phosphate. Reaction R07393. No gene is listed for this step.
9) 2-Hydroxy-3-keto-5-methylthiopentenyl-1-phosphate <=> 1,2-Dihydroxy-5-(methylthio)pent-1-en-3-one. Reaction R07394. No gene is listed for this step.
  Alternative to steps 8-9: 2,3-Diketo-5-methylthiopentyl-1-phosphate <=> 1,2-Dihydroxy-5-(methylthio)pent-1-en-3-one. 2,3-Diketo-5-methylthiopentyl-1-phosphate + H2O <=> 1,2-Dihydroxy-5-(methylthio)pent-1-en-3-one + Orthophosphate (R07395, EC 3.1.3.77). Catalysed by enolase-phosphatase E1: enoph1 (101171682).
10) 1,2-Dihydroxy-5-(methylthio)pent-1-en-3-one <=> 4-Methylthio-2-oxobutanoic acid. 1,2-Dihydroxy-5-(methylthio)pent-1-en-3-one + Oxygen <=> 4-Methylthio-2-oxobutanoic acid + Formate (R07364, EC 1.13.11.54). Catalysed by 1,2-dihydroxy-3-keto-5-methylthiopentene dioxygenase: adi1 (101172696).
11) 4-Methylthio-2-oxobutanoic acid <=> L-Methionine. 4-Methylthio-2-oxobutanoic acid + L-Glutamate <=> L-Methionine + 2-Oxoglutarate (R07396, EC 2.6.1.5). Catalysed by tyrosine aminotransferase: tat (101171329).

Leucine degradation, leucine => acetoacetate + acetyl-CoA (module M00036, complete in this genome):
1) L-Leucine <=> 4-Methyl-2-oxopentanoate. L-Leucine + 2-Oxoglutarate <=> 4-Methyl-2-oxopentanoate + L-Glutamate (R01090, EC 2.6.1.42). Catalysed by branched-chain amino acid aminotransferase: bcat2 (101168042).
2) 4-Methyl-2-oxopentanoate + Enzyme N6-(lipoyl)lysine => [Dihydrolipoyllysine-residue (2-methylpropanoyl)transferase] S-(3-methylbutanoyl)dihydrolipoyllysine. 4-Methyl-2-oxopentanoate + Thiamin diphosphate <=> 3-Methyl-1-hydroxybutyl-ThPP + CO2 (R07601, EC 1.2.4.4). Catalysed by 2-oxoisovalerate dehydrogenase E1 component subunit alpha: bckdha (101166649); 2-oxoisovalerate dehydrogenase E1 component subunit beta: bckdhb (101170333). Then: 3-Methyl-1-hydroxybutyl-ThPP + Enzyme N6-(lipoyl)lysine <=> [Dihydrolipoyllysine-residue (2-methylpropanoyl)transferase] S-(3-methylbutanoyl)dihydrolipoyllysine + Thiamin diphosphate (R07602, EC 1.2.4.4). Catalysed by 2-oxoisovalerate dehydrogenase E1 component subunit alpha: bckdha; 2-oxoisovalerate dehydrogenase E1 component subunit beta: bckdhb.
3) [Dihydrolipoyllysine-residue (2-methylpropanoyl)transferase] S-(3-methylbutanoyl)dihydrolipoyllysine <=> 3-Methylbutanoyl-CoA + Enzyme N6-(dihydrolipoyl)lysine. 3-Methylbutanoyl-CoA + Enzyme N6-(dihydrolipoyl)lysine <=> CoA + [Dihydrolipoyllysine-residue (2-methylpropanoyl)transferase] S-(3-methylbutanoyl)dihydrolipoyllysine (R04097, EC 2.3.1.168). Catalysed by 2-oxoisovalerate dehydrogenase E2 component (dihydrolipoyl transacylase): dbt (101162202).
4) Enzyme N6-(dihydrolipoyl)lysine <=> Enzyme N6-(lipoyl)lysine. Reaction R07618 (dld), as in step 6 of module M00009.
5) From the product of step 3: 3-Methylbutanoyl-CoA <=> 3-Methylcrotonyl-CoA. 3-Methylbutanoyl-CoA + FAD <=> 3-Methylcrotonyl-CoA + FADH2 (R04095, EC 1.3.8.4, 1.3.8.7). Catalysed by acyl-CoA dehydrogenase: acadm; isovaleryl-CoA dehydrogenase: ivd (101172370).
6) 3-Methylcrotonyl-CoA <=> 3-Methylglutaconyl-CoA. ATP + 3-Methylcrotonyl-CoA + HCO3- <=> ADP + Orthophosphate + 3-Methylglutaconyl-CoA (R04138, EC 6.4.1.4). Catalysed by 3-methylcrotonyl-CoA carboxylase alpha subunit: mccc1 (101161876); 3-methylcrotonyl-CoA carboxylase beta subunit: mccc2 (101162686), si:ch211-198n5.11 (101163479).
7) 3-Methylglutaconyl-CoA <=> (S)-3-Hydroxy-3-methylglutaryl-CoA. (S)-3-Hydroxy-3-methylglutaryl-CoA <=> 3-Methylglutaconyl-CoA + H2O (R02085, EC 4.2.1.18). Catalysed by methylglutaconyl-CoA hydratase: auh (101174801).
